Lactobacillus johnsonii strain UMNLJ22 (Tjmoutinho/Lactobacillus): genome-scale metabolic model of Lactobacillus johnsonii
File 33959.306.xml in the GitHub repository Tjmoutinho/Lactobacillus.

The model has 845 reactions, 926 metabolites and 401 genes. Metabolites by compartment: cytosol 838, extracellular 88.
The model file names no subsystems; reactions are grouped by the subsystem or pathway that their identifiers have in BiGG, VMH, KEGG or MetaCyc, so a group may be only a fragment of its pathway.

Subsystems (reactions, genes):
- Reactions with no subsystem: 258, 185
- Transport: 91, 62
- Exchange and demand reactions: 89, 0
- Pyrimidine metabolism: 36, 38
- Purine metabolism: 35, 26
- Glycolysis / Gluconeogenesis: 18, 25
- Amino sugar and nucleotide sugar metabolism: 15, 13
- Porphyrin and chlorophyll metabolism: 15, 2
- Galactose metabolism: 14, 14
- Pentose phosphate pathway: 13, 13
- Starch and sucrose metabolism: 9, 8
- Pantothenate and CoA biosynthesis: 9, 4
- Alanine, aspartate and glutamate metabolism: 9, 8
- Terpenoid backbone biosynthesis: 9, 9
- Glycerophospholipid metabolism: 8, 7
- One carbon pool by folate: 8, 6
- Nicotinate and nicotinamide metabolism: 8, 7
- Peptidoglycan biosynthesis: 7, 5
- Pyruvate metabolism: 7, 9
- Pentose and glucuronate interconversions: 7, 7
- Ubiquinone and other terpenoid-quinone biosynthesis: 7, 1
- Primary bile acid biosynthesis: 6, 2
- Glycine, serine and threonine metabolism: 6, 6
- Fatty acid elongation: 6, 1
- Fructose and mannose metabolism: 6, 7
- Anthocyanin biosynthesis: 6, 1
- Thiamine metabolism: 6, 5
- Propanoate metabolism: 5, 8
- Vitamin B6 metabolism: 5, 2
- Sphingolipid metabolism: 4, 6
- Cysteine and methionine metabolism: 4, 6
- Atrazine degradation: 4, 4
- Retinol metabolism: 4, 2
- Histidine metabolism: 4, 4
- Tyrosine metabolism: 4, 3
- Tryptophan metabolism: 3, 1
- Arginine and proline metabolism: 3, 2
- Lysine biosynthesis: 3, 0
- Drug metabolism - cytochrome P450: 3, 1
- Glutathione metabolism: 3, 3
- Valine, leucine and isoleucine degradation: 3, 1
- D-Glutamine and D-glutamate metabolism: 3, 2
- Methane metabolism: 2, 4
- Citrate cycle (TCA cycle): 2, 2
- Taurine and hypotaurine metabolism: 2, 3
- Phenylalanine metabolism: 2, 2
- Fatty Acid Degradation: 2, 2
- Steroid biosynthesis: 2, 1
- Riboflavin metabolism: 2, 1
- Carbon fixation in photosynthetic organisms: 2, 2
- Ether lipid metabolism: 2, 1
- Chloroalkane and chloroalkene degradation: 2, 1
- Streptomycin biosynthesis: 2, 3
- Naphthalene degradation: 2, 1
- D-Alanine metabolism: 2, 2
- Carotenoid biosynthesis: 2, 2
- Glycosphingolipid biosynthesis - ganglio series: 2, 4
- Benzoate degradation: 2, 1
- Glycerolipid metabolism: 2, 2
- Folate biosynthesis: 2, 1
- Fatty acid biosynthesis: 2, 0
- glycine betaine biosynthesis IV (from glycine): 2, 0
- superpathway of chorismate metabolism: 2, 0
- S-adenosyl-L-methionine cycle I: 1, 1
- (aminomethyl)phosphonate degradation: 1, 1
- beta-Alanine metabolism: 1, 1
- Phosphonate and phosphinate metabolism: 1, 1
- pyruvate fermentation to opines: 1, 1
- L-proline biosynthesis II (from arginine): 1, 2
- poly(ribitol phosphate) wall teichoic acid biosynthesis I (B. subtilis): 1, 1
- fructan biosynthesis: 1, 1
- glycerol degradation I: 1, 1
- citrate lyase activation: 1, 1
- Inositol phosphate metabolism: 1, 1
- Clavulanic acid biosynthesis: 1, 1
- Synthesis and degradation of ketone bodies: 1, 1
- succinoglycan biosynthesis: 1, 1
- Lysine degradation: 1, 0
- Flavone and flavonol biosynthesis: 1, 1
- Butanoate metabolism: 1, 1
- rubber biosynthesis: 1, 1
- Nitrogen metabolism: 1, 1
- sophoraflavanone G biosynthesis: 1, 1
- heterolactic fermentation: 1, 1
- ATP biosynthesis: 1, 4
- Lipopolysaccharide biosynthesis: 1, 1
- superpathway of methylglyoxal degradation: 1, 1
- aerobic respiration I (cytochrome c): 1, 1
- dibenzothiophene desulfurization: 1, 1
- lactose degradation II: 1, 3
- Cyanoamino acid metabolism: 1, 1
- ophiobolin F biosynthesis: 1, 1
- Metabolism of xenobiotics by cytochrome P450: 1, 1
- Ascorbate and aldarate metabolism: 1, 1
- Drug metabolism - other enzymes: 1, 2
- C5-Branched dibasic acid metabolism: 1, 1
- sedoheptulose bisphosphate bypass: 1, 3
- Glyoxylate and dicarboxylate metabolism: 1, 1
- pentose phosphate pathway (oxidative branch) I: 1, 1
- superpathway of pentose and pentitol degradation: 1, 1
- L-leucine degradation I: 1, 0
- L-isoleucine degradation I: 1, 0
- enterobacterial common antigen biosynthesis: 1, 0

Biomass reaction GramPositiveBiomass auto biomass: 41.2914 ATP + 0.00793966 NAD + 0.00793966 NADP + 0.00793966 CoA + 0.00793966 FAD + 0.00793966 Pyridoxal phosphate + 0.00793966 S-Adenosyl-L-methionine + 0.261005 L-Glutamate + 0.00793966 Heme + 0.00793966 Mn2+ + 0.409331 Glycine + 0.00793966 Zn2+ + 0.267561 L-Alanine + 0.0424026 GTP + 0.323695 L-Lysine + 0.148326 L-Aspartate + 0.00793966 GSH + 0.00793966 Sulfate + 0.193398 L-Arginine + 0.0261242 CTP + 0.261005 L-Glutamine + 0.216753 L-Serine + 0.00793966 TPP + 0.00793966 Cu2+ + 0.113498 L-Methionine + 0.0282247 UTP + 0.00793966 Ca2+ + 0.0544956 L-Tryptophan + 0.176189 L-Phenylalanine + 41.257 H+ + 0.11104 L-Tyrosine + 0.056954 L-Cysteine + 0.00793966 Tetrahydrofolate + 0.00793966 Cl- + 0.34746 L-Leucine + 0.0174462 dATP + 0.00793966 Putrescine + 0.0819482 L-Histidine + 0.161028 L-Proline + 0.148326 L-Asparagine + 0.00793966 Co2+ + 0.307716 L-Valine + 0.186842 L-Threonine + 0.00793966 Calomide + 0.00793966 10-Formyltetrahydrofolate + 0.00793966 K+ + 0.00793966 Riboflavin + 0.00943132 dGTP + 0.00793966 Mg + 0.00793966 Spermidine + 0.270429 L-Isoleucine + 0.00793966 5-Methyltetrahydrofolate + 0.00943132 dCTP + 0.0174462 TTP + 0.00793966 Siroheme + 0.00180606 Bactoprenyl diphosphate + 0.00793966 Fe2+ + 0.00793966 fe3 + 0.00180606 tcam + 0.00793966 ACP + 0.00793966 2-Demethylmenaquinone 8 + 0.00793966 Menaquinone 8 + 0.00858713 phosphatidylethanolamine dioctadecanoyl + 0.00858713 Phosphatidylglycerol dioctadecanoyl + 0.00793966 Ubiquinone-8 + 0.00180606 Peptidoglycan polymer (n subunits) + 0.00180606 glycerol teichoic acid (n=45), linked, unsubstituted + 0.00180606 glycerol teichoic acid (n=45), linked, D-ala substituted + 0.00180606 glycerol teichoic acid (n=45), linked, glucose substituted + 0.00858713 Diisoheptadecanoylphosphatidylethanolamine + 0.00858713 Dianteisoheptadecanoylphosphatidylethanolamine + 0.00858713 Diisoheptadecanoylphosphatidylglycerol + 0.00858713 Dianteisoheptadecanoylphosphatidylglycerol + 0.00180606 Stearoyllipoteichoic acid (n=24), linked, unsubstituted + 0.00180606 Isoheptadecanoyllipoteichoic acid (n=24), linked, unsubstituted + 0.00180606 Anteisoheptadecanoyllipoteichoic acid (n=24), linked, unsubstituted + 0.00180606 Stearoyllipoteichoic acid (n=24), linked, glucose substituted + 0.00180606 Isoheptadecanoyllipoteichoic acid (n=24), linked, glucose substituted + 0.00180606 Anteisoheptadecanoyllipoteichoic acid (n=24), linked, glucose substituted + 0.00180606 Stearoyllipoteichoic acid (n=24), linked, N-acetyl-D-glucosamine + 0.00180606 Isoheptadecanoyllipoteichoic acid (n=24), linked, N-acetyl-D-glucosamine + 0.00180606 Anteisoheptadecanoyllipoteichoic acid (n=24), linked, N-acetyl-D-glucosamine + 0.00180606 Stearoyllipoteichoic acid (n=24), linked, D-alanine substituted + 0.00180606 Isoheptadecanoyllipoteichoic acid (n=24), linked, D-alanine substituted + 0.00180606 Anteisoheptadecanoyllipoteichoic acid (n=24), linked, D-alanine substituted + 0.00858713 Stearoylcardiolipin (B. subtilis) + 0.00858713 Isoheptadecanoylcardiolipin (B. subtilis) + 0.00858713 Anteisoheptadecanoylcardiolipin (B. subtilis) + Protein biosynthesis + DNA replication + RNA transcription => 45.354 H2O + 41.257 ADP + 41.2491 Phosphate + 0.184901 PPi + 0.00793966 Dimethylbenzimidazole + 0.00793966 Cobinamide + Biomass + 0.00793966 apo-ACP + 0.00722423 Peptidoglycan polymer (n-1 subunits)